One subsystem of Path2Models BMID000000140251, a genome-scale metabolic model of Desulfovibrio vulgaris subsp. vulgaris (strain DP4): 3 reactions and 3 genes.
The model assigns no subsystems; reactions are grouped by the KEGG pathway of their KEGG reaction, so a group may be only a fragment of its pathway. Arrows are two-way because the pipeline did not curate directions.

- 3-methyl-2-oxobutanoate + L-glutamate <-> L-valine zwitterion + 2-oxoglutarate in the intracellular. L-Valine:2-oxoglutarate aminotransferase (EC 2.6.1.42, 2.6.1.6), encoded by Dvul_0190 or Dvul_0329 or MetaCyc_GHS0_193_MONOMER.
- 2-oxoglutarate + L-isoleucine zwitterion <-> (S)-3-methyl-2-oxovalerate + L-glutamate in the intracellular. L-Isoleucine:2-oxoglutarate aminotransferase (EC 2.6.1.42, 2.6.1.67), encoded by Dvul_0190 or Dvul_0329 or MetaCyc_GHS0_193_MONOMER.
- 4-methyl-2-oxopentanoate + L-glutamate <-> L-leucine zwitterion + 2-oxoglutarate in the intracellular. L-Leucine:2-oxoglutarate aminotransferase (EC 2.6.1.42, 2.6.1.6, 2.6.1.67), encoded by Dvul_0190 or Dvul_0329 or MetaCyc_GHS0_193_MONOMER.

Genes: Dvul_0190, Dvul_0329, MetaCyc_GHS0_193_MONOMER

Subsystem: Glucosinolate biosynthesis